Organism: Saccharomyces cerevisiae S288C
Source: YMDB

Reactions of these enzymes among the pathway's metabolites
1. PA(10:0/14:1(11Z)) + Hydrogen Ion + Cytidine triphosphate => Pyrophosphate + CDP-DG(10:0/14:1(11Z)); enzyme: Phosphatidate cytidylyltransferase (CDS1), Phosphatidate cytidylyltransferase, mitochondrial (TAM41)
2. CDP-DG(10:0/14:1(11Z)) + Glycerol 3-phosphate => PGP(16:0/16:0) + Hydrogen Ion + Cytidine monophosphate; enzyme: CDP-diacylglycerol--glycerol-3-phosphate 3-phosphatidyltransferase (PGS1)
3. PGP(16:0/16:0) + water => phosphate + PG(16:0/16:0); enzyme: Phosphatidylglycerophosphatase GEP4, mitochondrial (GEP4)
4. PG(16:0/16:0) + CDP-DG(18:0/28:1(11Z)) => Cytidine monophosphate + Hydrogen Ion + CL(10:0/14:1(11Z)/18:0/28:1(11Z)); enzyme: Cardiolipin synthase (CRD1)
5. CL(10:0/14:1(11Z)/18:0/28:1(11Z)) => 1-MLCL(0:0/16:0/16:0/16:0); enzyme: Cld1p (N1P9W4)
6. 2-MLCL(16:0/16:0/16:0/0:0) => CL(10:0/14:1(11Z)/18:0/28:1(11Z)); enzyme: Taz1p (N1NWI7)

Proteins
Probable 1-acyl-sn-glycerol-3-phosphate acyltransferase (SLC1, YDL052C, P33333); Glycerol-3-phosphate O-acyltransferase 1 (GPT1, YBL011W, P32784); Glycerol-3-phosphate O-acyltransferase 2 (GPT2, YKR067W, P36148); Lysophospholipid acyltransferase (ALE1, YOR175C, Q08548); CDP-diacylglycerol--glycerol-3-phosphate 3-phosphatidyltransferase (PGS1, YCL004W, P25578); Phosphatidate cytidylyltransferase (CDS1, YBR029C, P38221); Cardiolipin synthase (CRD1, YDL142C, Q07560); Lipase 5 (TGL5, YOR081C, Q12043); Lipase 4 (TGL4, YKR089C, P36165); Phosphatidylglycerophosphatase GEP4, mitochondrial (GEP4, YHR100C, P38812); Taz1p (N1NWI7); Cld1p (N1P9W4); Mitochondrial distribution and morphology protein 35 (MDM35, YKL053C-A, O60200); Mitochondrial distribution and morphology protein 10 (MDM10, YAL010C, P18409); Maintenance of mitochondrial morphology protein 1 (MMM1, YLL006W, P41800); Mitochondrial distribution and morphology protein 34 (MDM34, YGL219C, P53083); Phosphatidate cytidylyltransferase, mitochondrial (TAM41, YGR046W, P53230); Protein UPS1, mitochondrial (UPS1, YLR193C, Q05776); Lysophosphatidic acid:oleoyl-CoA acyltransferase 1 (LOA1, YPR139C, Q06508); Mitochondrial distribution and morphology protein 12 (MDM12, YOL009C, Q92328)

Metabolites
Coenzyme A; Glycerol 3-phosphate; Pyrophosphate; LPA(16:0/0:0); Cytidine triphosphate; Palmityl-CoA; Dihydroxyacetone phosphate; Cytidine monophosphate; NADPH; NADP; hexadec-2-enoyl-CoA; palmitoyl-CoA; hydron; water; phosphate; PA(16:0/16:1(9Z)); CL(10:0/14:1(11Z)/18:0/28:1(11Z)); 1-MLCL(0:0/16:0/16:0/16:0); 2-MLCL(16:0/16:0/16:0/0:0); CDP-DG(10:0/14:1(11Z)); CDP-DG(18:0/28:1(11Z)); PA(10:0/14:1(11Z)); PGP(16:0/16:0); PG(16:0/16:0); Glycerone phosphate

Pathway: Cardiolipin Biosynthesis CL(10:0/14:1(11Z)/18:0/28:1(11Z)) (PW004388)